Pentose and glucuronate interconversions in Bacillus cereus BAG3X2 1
Subsystem of AGORA2 Bacillus cereus BAG3X2 1, a genome-scale metabolic model of Bacillus cereus BAG3X2 1, version 2.01. It holds 14 reactions and 24 genes.

1. L-arabinitol:NADP oxidoreductase (ABTOXy), EC 1.1.1.21
   L-arabinitol + Nicotinamide adenine dinucleotide phosphate <=> L-arabinose + proton + Nicotinamide adenine dinucleotide phosphate - reduced  (cytosol)
   Genes: IE3_RS07405 or IE3_RS25730 or IE3_RS02500

2. L-arabinose isomerase (ARAI), EC 5.3.1.4
   L-arabinose <=> L-Ribulose  (cytosol)
   Genes: IE3_RS12545

3. 2-dehydro-3-deoxygluconokinase (DDGLK), EC 2.7.1.178, 2.7.1.45
   2-Dehydro-3-deoxy-D-gluconate + ATP => 2-Dehydro-3-deoxy-D-gluconate 6-phosphate + ADP + proton  (cytosol)
   Genes: IE3_RS26800 or IE3_RS23120

4. D ribose aldose ketose isomerase (DRIBI)
   D-ribose <=> D-ribulose  (cytosol)
   Genes: IE3_RS20890

5. GDP-L-galactose phosphorylase (GDPGALP)
   hydrogenphosphate + GDP-L-galactose <=> D-galactopyranose 1-phosphate + GDP + proton  (cytosol)
   Genes: WP_000439295.1

6. L-Galactono-1,4-lactone:oxygen 3-oxidoreductase (GLACOR)
   L-Galactono-1,4-lactone + O2 <=> L-ascorbate + Hydrogen peroxide + proton  (cytosol)
   Genes: WP_000860385.1 or WP_001228093.1

7. D-Galactono-1,4-lactone hydroxyacylhydrolase (GLHAH)
   gamma-D-Galactonolactone + Water <=> D-Galactonate + proton  (cytosol)
   Genes: WP_000767700.1

8. ATP:D-galacturonate 1-phosphotransferase (GLRNTPT)
   ATP + D-Galacturonate <=> ADP + D-Galacturonate 1-phosphate  (cytosol)
   Genes: WP_001080576.1 or WP_000106066.1 or WP_000537077.1 or IE3_RS12140 or IE3_RS12380

9. glucuronate isomerase (D-glucuronate) (GUI1), EC 5.3.1.12
   D-glucuronate <=> D-Fructuronate  (cytosol)
   Genes: WP_000402312.1

10. glucuronate isomerase (D-galacturonate) (GUI2), EC 5.3.1.12
   D-Galacturonate <=> D-Tagaturonate  (cytosol)
   Genes: WP_000402312.1

11. L-ribulose-5-phosphate 3-epimerase (RB5PE), EC 5.1.3.22, 5.-.-.-
   L-Ribulose 5-phosphate <=> L-Xylulose 5-phosphate  (cytosol)
   Genes: 1053183.3.1720_38.peg

12. UDP galactose:undecaprenyl-phosphate galactose phosphotransferase (UCPGPT)
   Undecaprenyl phosphate + UDP-D-galactose(2-) <=> alpha-D-Galactosyl-diphosphoundecaprenol + UMP  (cytosol)
   Genes: IE3_RS01605

13. UDPglucoseNAD+ oxidoreductase (UDPGDr), EC 1.1.1.22
   Water + 2 Nicotinamide adenine dinucleotide + UDPglucose <=> 3 proton + 2 Nicotinamide adenine dinucleotide - reduced + UDP-D-glucuronate  (cytosol)
   Genes: IE3_RS24440 or WP_000283694.1 or IE3_RS01975

14. xylose isomerase (XYLI1), EC 5.3.1.5
   aldehydo-D-xylose <=> D-xylulose  (cytosol)
   Genes: IE3_RS03290 or WP_000103668.1

Genes: IE3_RS07405, IE3_RS25730, IE3_RS02500, IE3_RS12545, IE3_RS26800, IE3_RS23120, IE3_RS20890, WP_000439295.1, WP_000860385.1, WP_001228093.1, WP_000767700.1, WP_001080576.1, WP_000106066.1, WP_000537077.1, IE3_RS12140, IE3_RS12380, WP_000402312.1, 1053183.3.1720_38.peg, IE3_RS01605, IE3_RS24440, WP_000283694.1, IE3_RS01975, IE3_RS03290, WP_000103668.1